A KEGG organism pathway
Organism: Geothrix sp. L227-G1 (Prokaryotes > Bacteria > Acidobacteriota > Geothrix)
Projected from a reference pathway through KEGG orthologs, so not all of it need apply to this organism.
Only part of this genome's gene assignments is listed here.

Genes
* ligA (QOZ81_000291): DNA ligase (NAD+) [K01972; EC 6.5.1.2]
* dnaE (QOZ81_002727): DNA polymerase III subunit alpha [K02337; EC 2.7.7.7]
* dnaN (QOZ81_000002): DNA polymerase III subunit beta [K02338; EC 2.7.7.7]
* holA (QOZ81_001149): DNA polymerase III subunit delta [K02340; EC 2.7.7.7]
* dnaX (QOZ81_001783): DNA polymerase III subunit gamma/tau [K02343; EC 2.7.7.7]
* mutS (QOZ81_002649): DNA mismatch repair protein MutS [K03555]
* mutL (QOZ81_003179): DNA mismatch repair protein MutL [K03572]
* xseA (QOZ81_002374): exodeoxyribonuclease VII large subunit [K03601; EC 3.1.11.6]
* xseB (QOZ81_000456): exodeoxyribonuclease VII small subunit [K03602; EC 3.1.11.6]

Name of this pathway: Mismatch repair - Geothrix sp. L227-G1
KEGG pathway get03430
Class: Genetic Information Processing > Replication and repair
